Folate biosynthesis in an organism or community that the file does not name
Subsystem of gapfilled_cpd00050_c0 (C-CoMP-STC/GEM-mit1002), a genome-scale metabolic model of an organism or community that the file does not name. It holds 17 reactions and 18 genes.
The model file names no subsystems; reactions are grouped by the subsystem or pathway that their identifiers have in BiGG, VMH, KEGG or MetaCyc, so a group may be only a fragment of its pathway.

reaction | equation | compartment | EC | gene rule | PMID
5,6,7,8-tetrahydrobiopterin:NAD+ oxidoreductase | NADH + H+ + Dihydrobiopterin ⇌ NAD + Tetrahydrobiopterin | cytosol | 1.5.1.34, 1.6.99.7 | 826 | -
5,6,7,8-tetrahydrobiopterin:NADP+ oxidoreductase | NADPH + H+ + Dihydrobiopterin ⇌ NADP + Tetrahydrobiopterin | cytosol | 1.5.1.34 | 826 | -
chorismate:L-glutamine aminotransferase | L-Glutamine + Chorismate ⇌ L-Glutamate + ADC | cytosol | 2.6.1.85 | 1929 or 423 | -
7,8-dihydropteroate:L-glutamate ligase (ADP-forming) | ATP + L-Glutamate + Dihydropteroate → ADP + Phosphate + H+ + Dihydrofolate | cytosol | 6.3.2.12, 6.3.2.17 | 2442 and 2442 | -
Tetrahydrofolate:L-glutamate gamma-ligase (ADP-forming) | ATP + L-Glutamate + Tetrahydrofolate → ADP + Phosphate + H+ + THF-L-glutamate | cytosol | 6.3.2.17 | 2442 | -
4-amino-4-deoxychorismate pyruvate-lyase | ADC → Pyruvate + H+ + ABEE | cytosol | 4.1.3.38 | 1667 | -
2-amino-4-hydroxy-6-hydroxymethyl-7,8-dihydropteridine-diphosphate:4-aminobenzoate 2-amino-4-hydroxydihydropteridine-6-methenyltransferase | ABEE + 2-Amino-4-hydroxy-6-hydroxymethyl-7-8-dihydropteridinediphosphate → PPi + H+ + Dihydropteroate | cytosol | 2.5.1.15 | 3572 or 721 or 1789 | -
2-amino-4-hydroxy-6-hydroxymethyl-7,8-dihydropteridine:4-aminobenzoate 2-amino-4-hydroxydihydropteridine-6-methenyltransferase | ABEE + 6-hydroxymethyl dihydropterin ⇌ H2O + Dihydropteroate | cytosol | 2.5.1.15 | 3572 or 721 or 1789 | -
GTP 8,9-hydrolase | H2O + GTP → Formamidopyrimidine nucleoside triphosphate | cytosol | 3.5.4.16 | 3740 or 3636 | -
formamidopyrimidine nucleoside triphosphate amidohydrolase | H2O + Formamidopyrimidine nucleoside triphosphate ⇌ Formate + H+ + 2,5-Diaminopyrimidine nucleoside triphosphate | cytosol | 3.5.4.16 | 3740 or 3636 | -
2,5-Diaminopyrimidine nucleoside triphosphate mutase | 2,5-Diaminopyrimidine nucleoside triphosphate ⇌ 2,5-Diamino-6-(5'-triphosphoryl-3',4'-trihydroxy-2'-oxopentyl)- amino-4-oxopyrimidine | cytosol | 3.5.4.16 | 3740 or 3636 | -
2-Amino-4-hydroxy-6-(erythro-1,2,3-trihydroxypropyl) dihydropteridine triphosphate hydrolase | 2,5-Diamino-6-(5'-triphosphoryl-3',4'-trihydroxy-2'-oxopentyl)- amino-4-oxopyrimidine → H2O + 7,8-Dihydroneopterin 3'-triphosphate | cytosol | 3.5.4.16 | 3740 or 1893 or 3636 | -
Dihydroneopterin triphosphate pyrophosphatase | H2O + 7,8-Dihydroneopterin 3'-triphosphate → PPi + 2 H+ + Dihydroneopterin phosphate | cytosol | 3.6.1.-, 3.6.1.67 | 1290 | -
2-Amino-4-hydroxy-6-(erythro-1,2,3-trihydroxypropyl) dihydropteridine triphosphate phosphohydrolase (alkaline optimum) | 3 H2O + 7,8-Dihydroneopterin 3'-triphosphate → 3 Phosphate + 3 H+ + Dihydroneopterin | cytosol | 3.1.3.1 | 2338 or 2948 or 2731 or 3489 | -
2-amino-4-hydroxy-6-(D-erythro-1,2,3-trihydroxypropyl)-7,8-dihydropteridine glycolaldehyde-lyase | Dihydroneopterin ⇌ Glycolaldehyde + 6-hydroxymethyl dihydropterin | cytosol | 4.1.2.25 | 720 | -
ATP:2-amino-4-hydroxy-6-hydroxymethyl-7,8-dihydropteridine 6'-pyrophosphotransferase | ATP + 6-hydroxymethyl dihydropterin → AMP + H+ + 2-Amino-4-hydroxy-6-hydroxymethyl-7-8-dihydropteridinediphosphate | cytosol | 2.7.6.3 | 3572 or 721 | -
7-aminomethyl-7-carbaguanine:NADP+ oxidoreductase | 2 NADP + Base Q ⇌ 2 NADPH + 3 H+ + 7-Cyano-7-deazaguanine | cytosol | 1.7.1.13 | 963 | -

Genes: 3572, 721, 1789, 720, 1290, 3740, 1893, 3636, 2338, 2948, 2731, 3489, 826, 1667, 1929, 423, 2442, 963